Reactions with no subsystem in Streptococcus intermedius (strain JTH08)
Subsystem of Path2Models BMID000000142438, a genome-scale metabolic model of Streptococcus intermedius (strain JTH08). It holds 7 reactions and 11 genes.

- H(+) + thioredoxin + trioxidosulfanidosulfate(1-) + O-acetyl-L-serine zwitterion <-> thioredoxin disulfide + acetate + L-cysteine zwitterion + HSO(3)(-) in the intracellular. O3-acetyl-L-serine:thiosulfate 2-amino-2-carboxyethyltransferase (reducing, L-cysteine-forming) (EC 2.5.1.47, 2.5.1.49, 4.2.99.8), encoded by SCIM_0390.
- H2O + cystathionine <-> homocysteine zwitterion + NH4(+) + pyruvate in the intracellular. Cystathionine L-homocysteine-lyase (deaminating) (EC 4.4.1.8), encoded by SCIM_0431 or SCIM_0955.
- pyruvate + 2-Hydroxyethyl-ThPP <-> H(+) + 2-acetyllactate + Thiamine diphosphate in the intracellular. 2-Acetolactate pyruvate-lyase (carboxylating) (EC 2.2.1.6), encoded by SCIM_1130.
- CoA + pyruvate + NAD(+) <-> NADH(2-) + CO(2) + acetyl-CoA(4-) in the intracellular. pyruvate:NAD+ 2-oxidoreductase (CoA-acetylating) (EC 1.2.1.-, 1.2.1.51, 1.2.4.1, 1.8.1.4, 2.3.1.12), encoded by SCIM_0189 or SCIM_0562 or SCIM_0634.
- acetyl-CoA(4-) + Carboxybiotin-carboxyl-carrier protein <-> malonyl-CoA(5-) + Holo-[carboxylase] in the intracellular. Acetyl-CoA:carbon-dioxide ligase (ADP-forming) (EC 6.4.1.2), encoded by SCIM_0278 or SCIM_0280 or SCIM_0281 or SCIM_0282.
- ATP + bicarbonate + Holo-[carboxylase] <-> Carboxybiotin-carboxyl-carrier protein + ADP + phosphate in the intracellular. biotin-carboxyl-carrier-protein:carbon-dioxide ligase (ADP-forming) (EC 6.3.4.14), encoded by SCIM_0280 or SCIM_0278 or SCIM_0281 or SCIM_0282.
- glycine + L-tyrosine zwitterion + L-aspartate(1-) + L-lysinium(1+) + L-threonine zwitterion + L-isoleucine zwitterion + L-leucine zwitterion + L-valine zwitterion + L-argininium(1+) + L-asparagine zwitterion + glutamate(1-) + L-glutamine zwitterion + L-proline + L-histidine zwitterion + L-alanine zwitterion + L-serine + L-cysteine zwitterion + L-methionine zwitterion + L-phenylalanine + L-tryptophan zwitterion + AMP + GMP(3-) + CMP + UMP(2-) + dAMP + dGMP(2-) + dCMP(2-) + dTMP + glycogen + ATP -> ADP + phosphate + biomass in the biomass. BIOMASS_REACTION, no gene assigned.